Pathway: Fatty acid metabolism - Staphylococcus aureus subsp. aureus MSSA476 (MSSA)
KEGG pathway sas01212
Organism: Staphylococcus aureus subsp. aureus MSSA476 (MSSA) (Prokaryotes > Bacteria > Bacilli > Staphylococcus)
Genes are placed on KEGG's reference pathway by orthology. The organism may not use every step.
Class: Pathway map

Fatty acid biosynthesis, elongation (module M00083, complete in this genome)
1. Acetyl-[acyl-carrier protein] + Malonyl-[acyl-carrier protein] => Acetoacetyl-[acp]. Acetyl-[acyl-carrier protein] + Malonyl-[acyl-carrier protein] <=> Acetoacetyl-[acp] + CO2 + Acyl-carrier protein (R04355, EC 2.3.1.179). Catalysed by 3-oxoacyl-[acyl-carrier-protein] synthase II: SAS0854.
2. Acetoacetyl-[acp] => (3R)-3-Hydroxybutanoyl-[acyl-carrier protein]. (3R)-3-Hydroxybutanoyl-[acyl-carrier protein] + NADP+ <=> Acetoacetyl-[acp] + NADPH + H+ (R04533, EC 1.1.1.100). Catalysed by 3-oxoacyl-[acyl-carrier protein] reductase: SAS1165, SAS1214.
3. (3R)-3-Hydroxybutanoyl-[acyl-carrier protein] => But-2-enoyl-[acyl-carrier protein]. (3R)-3-Hydroxybutanoyl-[acyl-carrier protein] <=> But-2-enoyl-[acyl-carrier protein] + H2O (R04428, EC 4.2.1.59). Catalysed by 3-hydroxyacyl-[acyl-carrier-protein] dehydratase: SAS2002.
4. But-2-enoyl-[acyl-carrier protein] => Butyryl-[acp]. Butyryl-[acp] + NAD+ <=> But-2-enoyl-[acyl-carrier protein] + NADH + H+ (R04429, EC 1.3.1.9). Catalysed by enoyl-[acyl-carrier protein] reductase I: SAS0880. Alternatively: Butyryl-[acp] + NADP+ <=> But-2-enoyl-[acyl-carrier protein] + NADPH + H+ (R04430, EC 1.3.1.10). Catalysed by enoyl-[acyl-carrier protein] reductase I: SAS0880.
5. Butyryl-[acp] + Malonyl-[acyl-carrier protein] => 3-Oxohexanoyl-[acp]. Butyryl-[acp] + Malonyl-[acyl-carrier protein] <=> 3-Oxohexanoyl-[acp] + CO2 + Acyl-carrier protein (R04952, EC 2.3.1.179). Catalysed by 3-oxoacyl-[acyl-carrier-protein] synthase II: SAS0854.
6. 3-Oxohexanoyl-[acp] => (3R)-3-Hydroxyhexanoyl-[acyl-carrier protein]. (3R)-3-Hydroxyhexanoyl-[acyl-carrier protein] + NADP+ <=> 3-Oxohexanoyl-[acp] + NADPH + H+ (R04953, EC 1.1.1.100). Catalysed by 3-oxoacyl-[acyl-carrier protein] reductase: SAS1165, SAS1214.
7. (3R)-3-Hydroxyhexanoyl-[acyl-carrier protein] => trans-Hex-2-enoyl-[acp]. (3R)-3-Hydroxyhexanoyl-[acyl-carrier protein] <=> trans-Hex-2-enoyl-[acp] + H2O (R04954, EC 4.2.1.59). Catalysed by 3-hydroxyacyl-[acyl-carrier-protein] dehydratase: SAS2002.
8. trans-Hex-2-enoyl-[acp] => Hexanoyl-[acp]. Hexanoyl-[acp] + NAD+ <=> trans-Hex-2-enoyl-[acp] + NADH + H+ (R04955, EC 1.3.1.9). Catalysed by enoyl-[acyl-carrier protein] reductase I: SAS0880. Alternatively: Hexanoyl-[acp] + NADP+ <=> trans-Hex-2-enoyl-[acp] + NADPH + H+ (R04956, EC 1.3.1.10). Catalysed by enoyl-[acyl-carrier protein] reductase I: SAS0880.
9. Hexanoyl-[acp] + Malonyl-[acyl-carrier protein] => 3-Oxooctanoyl-[acp]. Hexanoyl-[acp] + Malonyl-[acyl-carrier protein] <=> 3-Oxooctanoyl-[acp] + CO2 + Acyl-carrier protein (R04957, EC 2.3.1.179). Catalysed by 3-oxoacyl-[acyl-carrier-protein] synthase II: SAS0854.
10. 3-Oxooctanoyl-[acp] => (3R)-3-Hydroxyoctanoyl-[acyl-carrier protein]. (3R)-3-Hydroxyoctanoyl-[acyl-carrier protein] + NADP+ <=> 3-Oxooctanoyl-[acp] + NADPH + H+ (R04536, EC 1.1.1.100). Catalysed by 3-oxoacyl-[acyl-carrier protein] reductase: SAS1165, SAS1214.
11. (3R)-3-Hydroxyoctanoyl-[acyl-carrier protein] => trans-Oct-2-enoyl-[acp]. (3R)-3-Hydroxyoctanoyl-[acyl-carrier protein] <=> trans-Oct-2-enoyl-[acp] + H2O (R04537, EC 4.2.1.59). Catalysed by 3-hydroxyacyl-[acyl-carrier-protein] dehydratase: SAS2002.
12. trans-Oct-2-enoyl-[acp] => Octanoyl-[acp]. Octanoyl-[acp] + NAD+ <=> trans-Oct-2-enoyl-[acp] + NADH + H+ (R04958, EC 1.3.1.9). Catalysed by enoyl-[acyl-carrier protein] reductase I: SAS0880. Alternatively: Octanoyl-[acp] + NADP+ <=> trans-Oct-2-enoyl-[acp] + NADPH + H+ (R04959, EC 1.3.1.10). Catalysed by enoyl-[acyl-carrier protein] reductase I: SAS0880.
13. Octanoyl-[acp] + Malonyl-[acyl-carrier protein] => 3-Oxodecanoyl-[acp]. Octanoyl-[acp] + Malonyl-[acyl-carrier protein] <=> 3-Oxodecanoyl-[acp] + CO2 + Acyl-carrier protein (R04960, EC 2.3.1.179). Catalysed by 3-oxoacyl-[acyl-carrier-protein] synthase II: SAS0854.
14. 3-Oxodecanoyl-[acp] => (3R)-3-Hydroxydecanoyl-[acyl-carrier protein]. (3R)-3-Hydroxydecanoyl-[acyl-carrier protein] + NADP+ <=> 3-Oxodecanoyl-[acp] + NADPH (R04534, EC 1.1.1.100). Catalysed by 3-oxoacyl-[acyl-carrier protein] reductase: SAS1165, SAS1214.
15. (3R)-3-Hydroxydecanoyl-[acyl-carrier protein] => trans-Dec-2-enoyl-[acp]. (3R)-3-Hydroxydecanoyl-[acyl-carrier protein] <=> trans-Dec-2-enoyl-[acp] + H2O (R04535, EC 4.2.1.59). Catalysed by 3-hydroxyacyl-[acyl-carrier-protein] dehydratase: SAS2002.
16. trans-Dec-2-enoyl-[acp] => Decanoyl-[acp]. Decanoyl-[acp] + NAD+ <=> trans-Dec-2-enoyl-[acp] + NADH + H+ (R04961, EC 1.3.1.9). Catalysed by enoyl-[acyl-carrier protein] reductase I: SAS0880. Alternatively: Decanoyl-[acp] + NADP+ <=> trans-Dec-2-enoyl-[acp] + NADPH + H+ (R04962, EC 1.3.1.10). Catalysed by enoyl-[acyl-carrier protein] reductase I: SAS0880.
17. Decanoyl-[acp] + Malonyl-[acyl-carrier protein] => 3-Oxododecanoyl-[acp]. Decanoyl-[acp] + Malonyl-[acyl-carrier protein] <=> 3-Oxododecanoyl-[acp] + CO2 + Acyl-carrier protein (R04963, EC 2.3.1.179). Catalysed by 3-oxoacyl-[acyl-carrier-protein] synthase II: SAS0854.
18. 3-Oxododecanoyl-[acp] => (3R)-3-Hydroxydodecanoyl-[acyl-carrier protein]. (3R)-3-Hydroxydodecanoyl-[acyl-carrier protein] + NADP+ <=> 3-Oxododecanoyl-[acp] + NADPH + H+ (R04964, EC 1.1.1.100). Catalysed by 3-oxoacyl-[acyl-carrier protein] reductase: SAS1165, SAS1214.
19. (3R)-3-Hydroxydodecanoyl-[acyl-carrier protein] => trans-Dodec-2-enoyl-[acp]. (3R)-3-Hydroxydodecanoyl-[acyl-carrier protein] <=> trans-Dodec-2-enoyl-[acp] + H2O (R04965, EC 4.2.1.59). Catalysed by 3-hydroxyacyl-[acyl-carrier-protein] dehydratase: SAS2002.
20. trans-Dodec-2-enoyl-[acp] => Dodecanoyl-[acyl-carrier protein]. Dodecanoyl-[acyl-carrier protein] + NAD+ <=> trans-Dodec-2-enoyl-[acp] + NADH + H+ (R04724, EC 1.3.1.9). Catalysed by enoyl-[acyl-carrier protein] reductase I: SAS0880. Alternatively: Dodecanoyl-[acyl-carrier protein] + NADP+ <=> trans-Dodec-2-enoyl-[acp] + NADPH + H+ (R04725, EC 1.3.1.10). Catalysed by enoyl-[acyl-carrier protein] reductase I: SAS0880.
21. Dodecanoyl-[acyl-carrier protein] + Malonyl-[acyl-carrier protein] => 3-Oxotetradecanoyl-[acp]. Dodecanoyl-[acyl-carrier protein] + Malonyl-[acyl-carrier protein] <=> 3-Oxotetradecanoyl-[acp] + CO2 + Acyl-carrier protein (R04726, EC 2.3.1.179). Catalysed by 3-oxoacyl-[acyl-carrier-protein] synthase II: SAS0854.
22. 3-Oxotetradecanoyl-[acp] => (3R)-3-Hydroxytetradecanoyl-[acyl-carrier protein]. (3R)-3-Hydroxytetradecanoyl-[acyl-carrier protein] + NADP+ <=> 3-Oxotetradecanoyl-[acp] + NADPH + H+ (R04566, EC 1.1.1.100). Catalysed by 3-oxoacyl-[acyl-carrier protein] reductase: SAS1165, SAS1214.
23. (3R)-3-Hydroxytetradecanoyl-[acyl-carrier protein] => trans-Tetradec-2-enoyl-[acp]. (3R)-3-Hydroxytetradecanoyl-[acyl-carrier protein] <=> trans-Tetradec-2-enoyl-[acp] + H2O (R04568, EC 4.2.1.59). Catalysed by 3-hydroxyacyl-[acyl-carrier-protein] dehydratase: SAS2002.
24. trans-Tetradec-2-enoyl-[acp] => Tetradecanoyl-[acp]. Tetradecanoyl-[acp] + NAD+ <=> trans-Tetradec-2-enoyl-[acp] + NADH + H+ (R04966, EC 1.3.1.9). Catalysed by enoyl-[acyl-carrier protein] reductase I: SAS0880. Alternatively: Tetradecanoyl-[acp] + NADP+ <=> trans-Tetradec-2-enoyl-[acp] + NADPH + H+ (R04967, EC 1.3.1.10). Catalysed by enoyl-[acyl-carrier protein] reductase I: SAS0880.
25. Tetradecanoyl-[acp] + Malonyl-[acyl-carrier protein] => 3-Oxohexadecanoyl-[acp]. Tetradecanoyl-[acp] + Malonyl-[acyl-carrier protein] <=> 3-Oxohexadecanoyl-[acp] + CO2 + Acyl-carrier protein (R04968, EC 2.3.1.179). Catalysed by 3-oxoacyl-[acyl-carrier-protein] synthase II: SAS0854.
26. 3-Oxohexadecanoyl-[acp] => (3R)-3-Hydroxypalmitoyl-[acyl-carrier protein]. (3R)-3-Hydroxypalmitoyl-[acyl-carrier protein] + NADP+ <=> 3-Oxohexadecanoyl-[acp] + NADPH + H+ (R04543, EC 1.1.1.100). Catalysed by 3-oxoacyl-[acyl-carrier protein] reductase: SAS1165, SAS1214.
27. (3R)-3-Hydroxypalmitoyl-[acyl-carrier protein] => trans-Hexadec-2-enoyl-[acp]. (3R)-3-Hydroxypalmitoyl-[acyl-carrier protein] <=> trans-Hexadec-2-enoyl-[acp] + H2O (R04544, EC 4.2.1.59). Catalysed by 3-hydroxyacyl-[acyl-carrier-protein] dehydratase: SAS2002.
28. trans-Hexadec-2-enoyl-[acp] => Hexadecanoyl-[acp]. Hexadecanoyl-[acp] + NAD+ <=> trans-Hexadec-2-enoyl-[acp] + NADH + H+ (R04969, EC 1.3.1.9). Catalysed by enoyl-[acyl-carrier protein] reductase I: SAS0880. Alternatively: Hexadecanoyl-[acp] + NADP+ <=> trans-Hexadec-2-enoyl-[acp] + NADPH + H+ (R04970, EC 1.3.1.10). Catalysed by enoyl-[acyl-carrier protein] reductase I: SAS0880.

Fatty acid biosynthesis, initiation (module M00082, complete in this genome)
1. Acetyl-CoA => Malonyl-CoA. ATP + Acetyl-CoA + HCO3- <=> ADP + Orthophosphate + Malonyl-CoA (R00742, EC 6.4.1.2). Catalysed by acetyl-CoA carboxylase, biotin carboxylase subunit: SAS1465, SAS1542; acetyl-CoA carboxylase carboxyl transferase subunit alpha: SAS1627; acetyl-CoA carboxylase carboxyl transferase subunit beta: SAS1628; acetyl-CoA carboxylase biotin carboxyl carrier protein: SAS1466, SAS1543.
2. Malonyl-CoA => Malonyl-[acyl-carrier protein]. Malonyl-CoA + Acyl-carrier protein <=> CoA + Malonyl-[acyl-carrier protein] (R01626, EC 2.3.1.39). Catalysed by [acyl-carrier-protein] S-malonyltransferase: SAS1164.
3. From the substrate of step 1: Acetyl-CoA => Acetyl-[acyl-carrier protein]. Reaction R01624. No gene is listed for this step.
4. Acetyl-[acyl-carrier protein] + Malonyl-[acyl-carrier protein] => Acetoacetyl-[acp]. Reaction R04355 (SAS0854), as in step 1 of module M00083.
* Alternative to steps 3-4: Acetyl-CoA + Malonyl-[acyl-carrier protein] => Acetoacetyl-[acp]. Acetyl-CoA + Malonyl-[acyl-carrier protein] <=> Acetoacetyl-[acp] + CoA + CO2 (R10707, EC 2.3.1.180). Catalysed by 3-oxoacyl-[acyl-carrier-protein] synthase III: SAS0853.

Further reactions
* (S)-3-Hydroxyhexadecanoyl-CoA <=> 3-Oxopalmitoyl-CoA. (S)-3-Hydroxyhexadecanoyl-CoA + NAD+ <=> 3-Oxopalmitoyl-CoA + NADH + H+ (R04737, EC 1.1.1.35). Catalysed by 3-hydroxyacyl-CoA dehydrogenase: SAS0208.
* 3-Oxopalmitoyl-CoA <=> Tetradecanoyl-CoA + Acetyl-CoA. Tetradecanoyl-CoA + Acetyl-CoA <=> CoA + 3-Oxopalmitoyl-CoA (R03991, EC 2.3.1.16). Catalysed by acetyl-CoA acyltransferase: SAS0207.
* (S)-3-Hydroxytetradecanoyl-CoA <=> 3-Oxotetradecanoyl-CoA. (S)-3-Hydroxytetradecanoyl-CoA + NAD+ <=> 3-Oxotetradecanoyl-CoA + NADH (R04739, EC 1.1.1.35). Catalysed by 3-hydroxyacyl-CoA dehydrogenase: SAS0208.
* 3-Oxotetradecanoyl-CoA <=> Lauroyl-CoA + Acetyl-CoA. Lauroyl-CoA + Acetyl-CoA <=> CoA + 3-Oxotetradecanoyl-CoA (R03858, EC 2.3.1.16). Catalysed by acetyl-CoA acyltransferase: SAS0207.
* (S)-3-Hydroxydodecanoyl-CoA <=> 3-Oxododecanoyl-CoA. (S)-3-Hydroxydodecanoyl-CoA + NAD+ <=> 3-Oxododecanoyl-CoA + NADH + H+ (R04741, EC 1.1.1.35). Catalysed by 3-hydroxyacyl-CoA dehydrogenase: SAS0208.
* 3-Oxododecanoyl-CoA <=> Decanoyl-CoA + Acetyl-CoA. Decanoyl-CoA + Acetyl-CoA <=> CoA + 3-Oxododecanoyl-CoA (R04742, EC 2.3.1.16). Catalysed by acetyl-CoA acyltransferase: SAS0207.
* (S)-Hydroxydecanoyl-CoA <=> 3-Oxodecanoyl-CoA. (S)-Hydroxydecanoyl-CoA + NAD+ <=> 3-Oxodecanoyl-CoA + NADH + H+ (R04743, EC 1.1.1.35). Catalysed by 3-hydroxyacyl-CoA dehydrogenase: SAS0208.
* 3-Oxodecanoyl-CoA <=> Octanoyl-CoA + Acetyl-CoA. Octanoyl-CoA + Acetyl-CoA <=> CoA + 3-Oxodecanoyl-CoA (R03778, EC 2.3.1.16). Catalysed by acetyl-CoA acyltransferase: SAS0207.
* (S)-3-Hydroxyoctanoyl-CoA <=> 3-Oxooctanoyl-CoA. (S)-3-Hydroxyoctanoyl-CoA + NAD+ <=> 3-Oxooctanoyl-CoA + NADH + H+ (R04745, EC 1.1.1.35). Catalysed by 3-hydroxyacyl-CoA dehydrogenase: SAS0208.
* 3-Oxooctanoyl-CoA <=> Hexanoyl-CoA + Acetyl-CoA. Hexanoyl-CoA + Acetyl-CoA <=> CoA + 3-Oxooctanoyl-CoA (R04747, EC 2.3.1.16). Catalysed by acetyl-CoA acyltransferase: SAS0207.
* (S)-Hydroxyhexanoyl-CoA <=> 3-Oxohexanoyl-CoA. (S)-Hydroxyhexanoyl-CoA + NAD+ <=> 3-Oxohexanoyl-CoA + NADH + H+ (R04748, EC 1.1.1.35). Catalysed by 3-hydroxyacyl-CoA dehydrogenase: SAS0208.
* 3-Oxohexanoyl-CoA <=> Butanoyl-CoA + Acetyl-CoA. Acetyl-CoA + Butanoyl-CoA <=> CoA + 3-Oxohexanoyl-CoA (R01177, EC 2.3.1.16, 2.3.1.9). Catalysed by acetyl-CoA C-acetyltransferase: SAS0330, SAS0534; acetyl-CoA acyltransferase: SAS0207.
* (S)-3-Hydroxybutanoyl-CoA <=> Acetoacetyl-CoA. (S)-3-Hydroxybutanoyl-CoA + NAD+ <=> Acetoacetyl-CoA + NADH + H+ (R01975, EC 1.1.1.35). Catalysed by 3-hydroxyacyl-CoA dehydrogenase: SAS0208.
* Acetoacetyl-CoA <=> Acetyl-CoA. 2 Acetyl-CoA <=> CoA + Acetoacetyl-CoA (R00238, EC 2.3.1.16, 2.3.1.9). Catalysed by acetyl-CoA C-acetyltransferase: SAS0330, SAS0534; acetyl-CoA acyltransferase: SAS0207.
* Hexadecanoic acid => Palmitoyl-CoA. ATP + Hexadecanoic acid + CoA <=> AMP + Palmitoyl-CoA + Diphosphate (R01280, EC 6.2.1.3). Catalysed by long-chain-fatty-acid---CoA ligase: SAS0210.
* Hexadecanoyl-[acp] => 3-Oxostearoyl-[acp]. Hexadecanoyl-[acp] + Malonyl-[acyl-carrier protein] <=> 3-Oxostearoyl-[acp] + Acyl-carrier protein + CO2 (R07762, EC 2.3.1.179). Catalysed by 3-oxoacyl-[acyl-carrier-protein] synthase II: SAS0854.
* 3-Oxostearoyl-[acp] => (3R)-3-Hydroxyoctadecanoyl-[acyl-carrier protein]. 3-Oxostearoyl-[acp] + NADPH + H+ <=> (3R)-3-Hydroxyoctadecanoyl-[acyl-carrier protein] + NADP+ (R07763, EC 1.1.1.100). Catalysed by 3-oxoacyl-[acyl-carrier protein] reductase: SAS1165, SAS1214.
* (3R)-3-Hydroxyoctadecanoyl-[acyl-carrier protein] => (2E)-Octadecenoyl-[acp]. (3R)-3-Hydroxyoctadecanoyl-[acyl-carrier protein] <=> (2E)-Octadecenoyl-[acp] + H2O (R07764, EC 2.3.1.-, 4.2.1.-). Catalysed by 3-hydroxyacyl-[acyl-carrier-protein] dehydratase: SAS2002.
* (2E)-Octadecenoyl-[acp] => Octadecanoyl-[acyl-carrier protein]. (2E)-Octadecenoyl-[acp] + NADH + H+ <=> Octadecanoyl-[acyl-carrier protein] + NAD+ (R07765, EC 1.3.1.9). Catalysed by enoyl-[acyl-carrier protein] reductase I: SAS0880.

Modules complete in this genome
* beta-Oxidation, acyl-CoA synthesis (M00086)
* Fatty acid biosynthesis, initiation (M00082)
* Fatty acid biosynthesis, elongation (M00083)

Related pathways
* Citrate cycle (TCA cycle)
